Polyketide sugar unit biosynthesis - Calothrix sp. NIES-3974
KEGG pathway cals00523
Organism: Calothrix sp. NIES-3974 (Prokaryotes > Bacteria > Cyanobacteriota > Calothrix)
The steps and any description are KEGG's general ones. This genome's genes are matched to them by orthology.
Class: Metabolism > Metabolism of terpenoids and polyketides

## dTDP-L-Rha biosynthesis, Glc-1P => dTDP-L-Rha (module M00793, complete in this genome)
1) D-Glucose 1-phosphate => dTDP-glucose. dTTP + D-Glucose 1-phosphate <=> Diphosphate + dTDP-glucose (R02328, EC 2.7.7.24). Catalysed by glucose-1-phosphate thymidylyltransferase: NIES3974_15140, rfbA (NIES3974_25040).
2) dTDP-glucose => dTDP-4-oxo-6-deoxy-D-glucose. dTDP-glucose <=> dTDP-4-oxo-6-deoxy-D-glucose + H2O (R06513, EC 4.2.1.46). Catalysed by dTDP-glucose 4,6-dehydratase: NIES3974_15040.
3) dTDP-4-oxo-6-deoxy-D-glucose <=> dTDP-4-dehydro-beta-L-rhamnose (R06514, EC 5.1.3.13). Catalysed by dTDP-4-dehydrorhamnose 3,5-epimerase: NIES3974_38830, NIES3974_43030.
4) dTDP-4-dehydro-beta-L-rhamnose => dTDP-L-rhamnose. dTDP-L-rhamnose + NADP+ <=> dTDP-4-dehydro-beta-L-rhamnose + NADPH + H+ (R02777, EC 1.1.1.133). Catalysed by dTDP-4-dehydrorhamnose reductase: NIES3974_19080, NIES3974_07520.

## Modules complete in this genome
- dTDP-L-Rha biosynthesis, Glc-1P => dTDP-L-Rha (M00793)
